Nitrogen metabolism in Clostridium merdae
Subsystem of 1958780.3 (emmamglass/ProbioticsAndWomensHealth), a genome-scale metabolic model of Clostridium merdae. It holds 6 reactions and 12 genes.
The model file names no subsystems; reactions are grouped by the subsystem or pathway that their identifiers have in BiGG, VMH, KEGG or MetaCyc, so a group may be only a fragment of its pathway.
Gene identifiers with a prefix, such as fpr:FP2_20840, appear to be sequence matches in KEGG and can belong to other species.

reaction | equation | compartment | EC | gene rule | PMID
ethylnitronate:oxygen 2-oxidoreductase (nitrite-forming) | Ethylnitronate + O2 + H+ + FMNH2 <=> Nitrite + H2O + FMN + Acetaldehyde | cytosol | 1.13.12.16 | fpr:FP2_20840 or abut:Ami103574_14870 | -
ammonium-hydroxide:NADP+ oxidoreductase | 3 NADH + 4 H+ + Nitrite => NH4OH + H2O + 3 NAD | cytosol | 1.7.1.4 | bson:S101395_04536 | -
Ammonia:ferredoxin oxidoreductase | 2 H2O + NH3 + 6 Oxidizedferredoxin <=> 7 H+ + Nitrite + 6 Reducedferredoxin | cytosol | 1.7.7.1 | - | -
reduced ferredoxin:dinitrogen oxidoreductase (ATP-hydrolysing) | N2 + 16 H2O + 16 ATP + 8 Reducedferredoxin <=> 16 ADP + 16 Phosphate + 2 NH3 + 6 H+ + 8 Oxidizedferredoxin + H2 | cytosol | 1.18.6.1 | ctyk:CTK_C15930 or cle:Clole_0367 or mvn:Mevan_1152 or puf:UFO1_2825 | -
Hydroxylamine Reductase (Nadh) | Hydroxylamine + NADH + 2 H+ => H2O + NAD + NH3 | cytosol | 1.7.1.10, 1.7.99.1 | cpy:Cphy_2846 or cpro:CPRO_12320 | -
ATP:carbamate phosphotransferase | Carbamate + ATP <=> ADP + Carbamoylphosphate | cytosol | 2.7.2.2 | haxi:HAALTHF_04080n or capr:EQM14_07955 or capr:EQM14_07960 | -

Genes: ctyk:CTK_C15930, cle:Clole_0367, mvn:Mevan_1152, puf:UFO1_2825, fpr:FP2_20840, abut:Ami103574_14870, bson:S101395_04536, cpy:Cphy_2846, cpro:CPRO_12320, haxi:HAALTHF_04080n, capr:EQM14_07955, capr:EQM14_07960